# Biosynthesis of amino acids - Lysinibacillus sp. OF-1
KEGG pathway lyo01230
Organism: Lysinibacillus sp. OF-1 (Prokaryotes > Bacteria > Bacilli > Lysinibacillus)
Genes are placed on KEGG's reference pathway by orthology. The organism may not use every step.
Only part of this genome's gene assignments is listed here.
Class: Pathway map

This map presents a modular architecture of the biosynthesis pathways of twenty amino acids, which may be viewed as consisting of the core part and its extensions. The core part is the KEGG module for conversion of three-carbon compounds from glyceraldehyde-3P to pyruvate, together with the pathways around serine and glycine. This KEGG module is the most conserved one in the KEGG MODULE database and is found in almost all the completely sequenced genomes. The extensions are the pathways containing the reaction modules RM001, RM033, RM032, and RM002 for biosynthesis of branched-chain amino acids (left) and basic amino acids (bottom), and the pathways for biosynthesis of histidine and aromatic amino acids (top right). It is interesting to note that the so-called essential amino acids that cannot be synthesized in human and other organisms generally appear in these extensions. Furthermore, the bottom extension of basic amino acids appears to be most divergent containing multiple pathways for lysine biosynthesis and multiple gene sets for arginine biosynthesis.

Histidine biosynthesis, PRPP => histidine (module M00026, complete in this genome)
1) 5-Phospho-alpha-D-ribose 1-diphosphate => 1-(5-Phospho-D-ribosyl)-ATP. 1-(5-Phospho-D-ribosyl)-ATP + Diphosphate <=> ATP + 5-Phospho-alpha-D-ribose 1-diphosphate (R01071, EC 2.4.2.17). Catalysed by ATP phosphoribosyltransferase: hisG (NV349_18915).
2) 1-(5-Phospho-D-ribosyl)-ATP => Phosphoribosyl-AMP. 1-(5-Phospho-D-ribosyl)-ATP + H2O <=> Phosphoribosyl-AMP + Diphosphate (R04035, EC 3.6.1.31). Catalysed by phosphoribosyl-AMP cyclohydrolase / phosphoribosyl-ATP pyrophosphohydrolase: hisIE (NV349_18890).
3) Phosphoribosyl-AMP => 5-(5-Phospho-D-ribosylaminoformimino)-1-(5-phosphoribosyl)-imidazole-4-carboxamide. Phosphoribosyl-AMP + H2O <=> 5-(5-Phospho-D-ribosylaminoformimino)-1-(5-phosphoribosyl)-imidazole-4-carboxamide (R04037, EC 3.5.4.19). Catalysed by phosphoribosyl-AMP cyclohydrolase / phosphoribosyl-ATP pyrophosphohydrolase: hisIE.
4) 5-(5-Phospho-D-ribosylaminoformimino)-1-(5-phosphoribosyl)-imidazole-4-carboxamide <=> N-(5'-Phospho-D-1'-ribulosylformimino)-5-amino-1-(5''-phospho-D-ribosyl)-4-imidazolecarboxamide (R04640, EC 5.3.1.16). Catalysed by phosphoribosylformimino-5-aminoimidazole carboxamide ribotide isomerase: hisA (NV349_15505).
5) N-(5'-Phospho-D-1'-ribulosylformimino)-5-amino-1-(5''-phospho-D-ribosyl)-4-imidazolecarboxamide => D-erythro-1-(Imidazol-4-yl)glycerol 3-phosphate. N-(5'-Phospho-D-1'-ribulosylformimino)-5-amino-1-(5''-phospho-D-ribosyl)-4-imidazolecarboxamide + L-Glutamine <=> D-erythro-1-(Imidazol-4-yl)glycerol 3-phosphate + 1-(5'-Phosphoribosyl)-5-amino-4-imidazolecarboxamide + L-Glutamate (R04558, EC 4.3.2.10). Catalysed by imidazole glycerol-phosphate synthase subunit HisF: hisF (NV349_18895); imidazole glycerol-phosphate synthase subunit HisH: hisH (NV349_18900).
6) D-erythro-1-(Imidazol-4-yl)glycerol 3-phosphate => 3-(Imidazol-4-yl)-2-oxopropyl phosphate. D-erythro-1-(Imidazol-4-yl)glycerol 3-phosphate <=> 3-(Imidazol-4-yl)-2-oxopropyl phosphate + H2O (R03457, EC 4.2.1.19). Catalysed by imidazoleglycerol-phosphate dehydratase: hisB (NV349_18905).
7) 3-(Imidazol-4-yl)-2-oxopropyl phosphate => L-Histidinol phosphate. L-Histidinol phosphate + 2-Oxoglutarate <=> 3-(Imidazol-4-yl)-2-oxopropyl phosphate + L-Glutamate (R03243, EC 2.6.1.9). Catalysed by histidinol-phosphate aminotransferase: hisC (NV349_07205).
8) L-Histidinol phosphate => L-Histidinol. L-Histidinol phosphate + H2O <=> L-Histidinol + Orthophosphate (R03013, EC 3.1.3.15). Catalysed by histidinol-phosphatase (PHP family): hisJ (NV349_17075).
9) L-Histidinol => L-Histidinal. L-Histidinol + NAD+ <=> L-Histidinal + NADH + H+ (R03012, EC 1.1.1.23). Catalysed by histidinol dehydrogenase: hisD (NV349_18910).
10) L-Histidinal => L-Histidine. L-Histidinal + H2O + NAD+ <=> L-Histidine + NADH + H+ (R01163, EC 1.1.1.23). Catalysed by histidinol dehydrogenase: hisD.

Glycolysis, core module involving three-carbon compounds (module M00002, complete in this genome)
1) Glycerone phosphate <=> D-Glyceraldehyde 3-phosphate. D-Glyceraldehyde 3-phosphate <=> Glycerone phosphate (R01015, EC 5.3.1.1). Catalysed by triosephosphate isomerase (TIM): tpiA (NV349_18780).
2) D-Glyceraldehyde 3-phosphate <=> 3-Phospho-D-glyceroyl phosphate. D-Glyceraldehyde 3-phosphate + Orthophosphate + NAD+ <=> 3-Phospho-D-glyceroyl phosphate + NADH + H+ (R01061, EC 1.2.1.12, 1.2.1.59). Catalysed by glyceraldehyde 3-phosphate dehydrogenase (phosphorylating): gap (NV349_18790); glyceraldehyde-3-phosphate dehydrogenase (NAD(P)+) (phosphorylating): NV349_16855. Alternatively: D-Glyceraldehyde 3-phosphate + Orthophosphate + NADP+ <=> 3-Phospho-D-glyceroyl phosphate + NADPH + H+ (R01063, EC 1.2.1.59). Catalysed by glyceraldehyde-3-phosphate dehydrogenase (NAD(P)+) (phosphorylating): NV349_16855.
3) 3-Phospho-D-glyceroyl phosphate <=> 3-Phospho-D-glycerate. Reaction R01512.
4) 3-Phospho-D-glycerate <=> 2-Phospho-D-glycerate. 2-Phospho-D-glycerate <=> 3-Phospho-D-glycerate (R01518, EC 5.4.2.12). Catalysed by 2,3-bisphosphoglycerate-independent phosphoglycerate mutase: gpmI (NV349_18775).
5) 2-Phospho-D-glycerate <=> Phosphoenolpyruvate. 2-Phospho-D-glycerate <=> Phosphoenolpyruvate + H2O (R00658, EC 4.2.1.11). Catalysed by enolase 1/2/3: eno (NV349_18770).
6) Phosphoenolpyruvate => Pyruvate. ATP + Pyruvate <=> ADP + Phosphoenolpyruvate (R00200, EC 2.7.1.40). Catalysed by pyruvate kinase: pyk (NV349_16945).

Lysine biosynthesis, DAP dehydrogenase pathway, aspartate => lysine (module M00526, complete in this genome)
1) L-Aspartate => 4-Phospho-L-aspartate. ATP + L-Aspartate <=> ADP + 4-Phospho-L-aspartate (R00480, EC 2.7.2.4). Catalysed by aspartate kinase: NV349_09390.
2) 4-Phospho-L-aspartate => L-Aspartate 4-semialdehyde. Reaction R02291.
3) L-Aspartate 4-semialdehyde => (2S,4S)-4-Hydroxy-2,3,4,5-tetrahydrodipicolinate. L-Aspartate 4-semialdehyde + Pyruvate <=> (2S,4S)-4-Hydroxy-2,3,4,5-tetrahydrodipicolinate + H2O (R10147, EC 4.3.3.7). Catalysed by 4-hydroxy-tetrahydrodipicolinate synthase: dapA (NV349_05430), dapA (NV349_20610).
4) (2S,4S)-4-Hydroxy-2,3,4,5-tetrahydrodipicolinate => 2,3,4,5-Tetrahydrodipicolinate. 2,3,4,5-Tetrahydrodipicolinate + NAD+ + H2O <=> (2S,4S)-4-Hydroxy-2,3,4,5-tetrahydrodipicolinate + NADH + H+ (R04198, EC 1.17.1.8). Catalysed by 4-hydroxy-tetrahydrodipicolinate reductase: dapB (NV349_07270). Alternatively: 2,3,4,5-Tetrahydrodipicolinate + NADP+ + H2O <=> (2S,4S)-4-Hydroxy-2,3,4,5-tetrahydrodipicolinate + NADPH + H+ (R04199, EC 1.17.1.8). Catalysed by 4-hydroxy-tetrahydrodipicolinate reductase: dapB.
5) 2,3,4,5-Tetrahydrodipicolinate => L-2-Amino-6-oxoheptanedioate. L-2-Amino-6-oxoheptanedioate <=> 2,3,4,5-Tetrahydrodipicolinate + H2O (R04336). Non-enzymatic.
6) L-2-Amino-6-oxoheptanedioate => meso-2,6-Diaminoheptanedioate. Reaction R02755.
7) meso-2,6-Diaminoheptanedioate => L-Lysine. meso-2,6-Diaminoheptanedioate <=> L-Lysine + CO2 (R00451, EC 4.1.1.20). Catalysed by diaminopimelate decarboxylase: lysA (NV349_06020).

Shikimate pathway, phosphoenolpyruvate + erythrose-4P => chorismate (module M00022, complete in this genome)
1) Phosphoenolpyruvate + D-Erythrose 4-phosphate => 2-Dehydro-3-deoxy-D-arabino-heptonate 7-phosphate. Reaction R01826.
2) 2-Dehydro-3-deoxy-D-arabino-heptonate 7-phosphate => 3-Dehydroquinate. 2-Dehydro-3-deoxy-D-arabino-heptonate 7-phosphate <=> 3-Dehydroquinate + Orthophosphate (R03083, EC 4.2.3.4). Catalysed by 3-dehydroquinate synthase: aroB (NV349_07195).
3) 3-Dehydroquinate => 3-Dehydroshikimate. 3-Dehydroquinate <=> 3-Dehydroshikimate + H2O (R03084, EC 4.2.1.10). Catalysed by 3-dehydroquinate dehydratase II: aroQ (NV349_13890).
4) 3-Dehydroshikimate => Shikimate. Shikimate + NADP+ <=> 3-Dehydroshikimate + NADPH + H+ (R02413, EC 1.1.1.25). Catalysed by shikimate dehydrogenase: aroE (NV349_15365).
5) Shikimate => Shikimate 3-phosphate. Reaction R02412.
6) Shikimate 3-phosphate => 5-O-(1-Carboxyvinyl)-3-phosphoshikimate. Phosphoenolpyruvate + Shikimate 3-phosphate <=> Orthophosphate + 5-O-(1-Carboxyvinyl)-3-phosphoshikimate (R03460, EC 2.5.1.19). Catalysed by 3-phosphoshikimate 1-carboxyvinyltransferase: aroA (NV349_07215).
7) 5-O-(1-Carboxyvinyl)-3-phosphoshikimate => Chorismate. 5-O-(1-Carboxyvinyl)-3-phosphoshikimate <=> Chorismate + Orthophosphate (R01714, EC 4.2.3.5). Catalysed by chorismate synthase: aroC (NV349_07190).

Ornithine biosynthesis, glutamate => ornithine (module M00028, complete in this genome)
1) L-Glutamate => N-Acetyl-L-glutamate. Reaction R00259.
2) N-Acetyl-L-glutamate => N-Acetyl-L-glutamate 5-phosphate. ATP + N-Acetyl-L-glutamate <=> ADP + N-Acetyl-L-glutamate 5-phosphate (R02649, EC 2.7.2.8). Catalysed by acetylglutamate kinase: argB (NV349_17135).
3) N-Acetyl-L-glutamate 5-phosphate => N-Acetyl-L-glutamate 5-semialdehyde. N-Acetyl-L-glutamate 5-semialdehyde + Orthophosphate + NADP+ <=> N-Acetyl-L-glutamate 5-phosphate + NADPH + H+ (R03443, EC 1.2.1.38). Catalysed by N-acetyl-gamma-glutamyl-phosphate reductase: argC (NV349_17145).
4) N-Acetyl-L-glutamate 5-semialdehyde => N-Acetylornithine. N-Acetylornithine + 2-Oxoglutarate <=> N-Acetyl-L-glutamate 5-semialdehyde + L-Glutamate (R02283, EC 2.6.1.11). Catalysed by acetylornithine/N-succinyldiaminopimelate aminotransferase: NV349_17130.
5) N-Acetylornithine => L-Ornithine. Reaction R00669 or R02282.

Citrate cycle, first carbon oxidation, oxaloacetate => 2-oxoglutarate (module M00010, complete in this genome)
1) Oxaloacetate + Acetyl-CoA => Citrate. Citrate + CoA <=> Acetyl-CoA + H2O + Oxaloacetate (R00351, EC 2.3.3.1, 2.3.3.5). Catalysed by citrate synthase: mmgD (NV349_11110); 2-methylcitrate synthase: citZ (NV349_16930).
2) Citrate => Isocitrate. Citrate <=> cis-Aconitate + H2O (R01325, EC 4.2.1.3). Catalysed by aconitate hydratase A / 2-methylisocitrate dehydratase: acnA (NV349_11755). Then: Isocitrate <=> cis-Aconitate + H2O (R01900, EC 4.2.1.3). Catalysed by aconitate hydratase A / 2-methylisocitrate dehydratase: acnA. Alternatively: Citrate <=> Isocitrate (R01324, EC 4.2.1.3). Catalysed by aconitate hydratase A / 2-methylisocitrate dehydratase: acnA.
3) Isocitrate => 2-Oxoglutarate. Isocitrate + NADP+ <=> Oxalosuccinate + NADPH + H+ (R01899, EC 1.1.1.42). Catalysed by isocitrate dehydrogenase: icd (NV349_16925). Then: Oxalosuccinate <=> 2-Oxoglutarate + CO2 (R00268, EC 1.1.1.42). Catalysed by isocitrate dehydrogenase: icd. Alternatively: Isocitrate + NADP+ <=> 2-Oxoglutarate + CO2 + NADPH + H+ (R00267, EC 1.1.1.42). Catalysed by isocitrate dehydrogenase: icd.

Pentose phosphate pathway, non-oxidative phase, fructose-6P => ribose-5P (module M00007, complete in this genome)
1) D-Fructose 6-phosphate + D-Glyceraldehyde 3-phosphate <=> D-Erythrose 4-phosphate + D-Xylulose 5-phosphate. Reaction R01067.
2) D-Erythrose 4-phosphate + D-Fructose 6-phosphate <=> Sedoheptulose 7-phosphate + D-Glyceraldehyde 3-phosphate. Sedoheptulose 7-phosphate + D-Glyceraldehyde 3-phosphate <=> D-Erythrose 4-phosphate + D-Fructose 6-phosphate (R08575, EC 2.2.1.2). Catalysed by transaldolase: fsa (NV349_02740).
3) Sedoheptulose 7-phosphate + D-Glyceraldehyde 3-phosphate <=> D-Ribose 5-phosphate + D-Xylulose 5-phosphate. Reaction R01641.
4) D-Xylulose 5-phosphate <=> D-Ribulose 5-phosphate. D-Ribulose 5-phosphate <=> D-Xylulose 5-phosphate (R01529, EC 5.1.3.1). Catalysed by ribulose-phosphate 3-epimerase: rpe (NV349_04855).
5) D-Ribulose 5-phosphate <=> D-Ribose 5-phosphate. D-Ribose 5-phosphate <=> D-Ribulose 5-phosphate (R01056, EC 5.3.1.6). Catalysed by ribose 5-phosphate isomerase B: rpiB (NV349_02845).

Arginine biosynthesis, ornithine => arginine (module M00844, complete in this genome)
1) Carbamoyl phosphate + L-Ornithine => L-Citrulline. Carbamoyl phosphate + L-Ornithine <=> Orthophosphate + L-Citrulline (R01398, EC 2.1.3.3). Catalysed by ornithine carbamoyltransferase: argF (NV349_16705).
2) L-Citrulline + L-Aspartate => N-(L-Arginino)succinate. ATP + L-Citrulline + L-Aspartate <=> AMP + Diphosphate + N-(L-Arginino)succinate (R01954, EC 6.3.4.5). Catalysed by argininosuccinate synthase: NV349_13290.
3) N-(L-Arginino)succinate => L-Arginine + Fumarate. N-(L-Arginino)succinate <=> Fumarate + L-Arginine (R01086, EC 4.3.2.1). Catalysed by argininosuccinate lyase: argH (NV349_00710), argH (NV349_13285).

Cysteine biosynthesis, serine => cysteine (module M00021, complete in this genome)
1) L-Serine => O-Acetyl-L-serine. L-Serine + Acetyl-CoA <=> O-Acetyl-L-serine + CoA (R00586, EC 2.3.1.30). Catalysed by serine O-acetyltransferase: cysE (NV349_22455).
2) O-Acetyl-L-serine + Hydrogen sulfide => L-Cysteine. O-Acetyl-L-serine + Hydrogen sulfide <=> L-Cysteine + Acetate (R00897, EC 2.5.1.47). Catalysed by cysteine synthase: cysK (NV349_00495).

Proline biosynthesis, glutamate => proline (module M00015, complete in this genome)
1) L-Glutamate => L-Glutamyl 5-phosphate. ATP + L-Glutamate <=> ADP + L-Glutamyl 5-phosphate (R00239, EC 2.7.2.11). Catalysed by glutamate 5-kinase: proB (NV349_08320).
2) L-Glutamyl 5-phosphate => L-Glutamate 5-semialdehyde. Reaction R03313.
3) L-Glutamate 5-semialdehyde => (S)-1-Pyrroline-5-carboxylate. L-Glutamate 5-semialdehyde <=> (S)-1-Pyrroline-5-carboxylate + H2O (R03314). Non-enzymatic.
4) (S)-1-Pyrroline-5-carboxylate => L-Proline. L-Proline + NADP+ <=> (S)-1-Pyrroline-5-carboxylate + NADPH + H+ (R01251, EC 1.5.1.2). Catalysed by pyrroline-5-carboxylate reductase: proC (NV349_13315).

Methionine biosynthesis, aspartate => homoserine => methionine (module M00017, partly present)
1) L-Aspartate => 4-Phospho-L-aspartate. Reaction R00480 (NV349_09390), as in step 1 of module M00526.
2) 4-Phospho-L-aspartate => L-Aspartate 4-semialdehyde. Reaction R02291.
3) L-Aspartate 4-semialdehyde => L-Homoserine. L-Homoserine + NAD+ <=> L-Aspartate 4-semialdehyde + NADH + H+ (R01773, EC 1.1.1.3). Catalysed by homoserine dehydrogenase: NV349_01985. Alternatively: L-Homoserine + NADP+ <=> L-Aspartate 4-semialdehyde + NADPH + H+ (R01775, EC 1.1.1.3). Catalysed by homoserine dehydrogenase: NV349_01985.
4) L-Homoserine => O-Succinyl-L-homoserine. Succinyl-CoA + L-Homoserine <=> CoA + O-Succinyl-L-homoserine (R01777, EC 2.3.1.46). Catalysed by homoserine O-acetyltransferase/O-succinyltransferase: NV349_12240; homoserine O-succinyltransferase/O-acetyltransferase: metA (NV349_11550).
5) O-Succinyl-L-homoserine => L-Cystathionine. O-Succinyl-L-homoserine + L-Cysteine <=> L-Cystathionine + Succinate (R03260, EC 2.5.1.48). Catalysed by cystathionine gamma-synthase: NV349_13215.
6) From the product of step 3: L-Homoserine => O-Phospho-L-homoserine. ATP + L-Homoserine <=> ADP + O-Phospho-L-homoserine (R01771, EC 2.7.1.39). Catalysed by homoserine kinase: thrB (NV349_20990).
7) O-Phospho-L-homoserine => L-Cystathionine. Reaction R13363.
8) L-Cystathionine => L-Homocysteine. L-Cystathionine + H2O <=> L-Homocysteine + Ammonia + Pyruvate (R01286, EC 4.4.1.13). Catalysed by cysteine-S-conjugate beta-lyase: NV349_11350, NV349_17895.
9) L-Homocysteine => L-Methionine. 5-Methyltetrahydrofolate + L-Homocysteine <=> Tetrahydrofolate + L-Methionine (R00946, EC 2.1.1.13). Catalysed by 5-methyltetrahydrofolate--homocysteine methyltransferase: metH (NV349_20305). Alternatively: 5-Methyltetrahydropteroyltri-L-glutamate + L-Homocysteine <=> Tetrahydropteroyltri-L-glutamate + L-Methionine (R04405, EC 2.1.1.14). Catalysed by 5-methyltetrahydropteroyltriglutamate--homocysteine methyltransferase: metE (NV349_11060).

Valine/isoleucine biosynthesis, pyruvate => valine / 2-oxobutanoate => isoleucine (module M00019, partly present)
1) Pyruvate => (S)-2-Acetolactate. (S)-2-Acetolactate + CO2 <=> 2 Pyruvate (R00226, EC 2.2.1.6). Catalysed by acetolactate synthase I/II/III large subunit: ilvB (NV349_13180); acetolactate synthase I/III small subunit: ilvN (NV349_13175).
2) (S)-2-Acetolactate <=> 3-Hydroxy-3-methyl-2-oxobutanoic acid (R05071, EC 1.1.1.86). Catalysed by ketol-acid reductoisomerase: ilvC (NV349_13170).
3) 3-Hydroxy-3-methyl-2-oxobutanoic acid => (R)-2,3-Dihydroxy-3-methylbutanoate. (R)-2,3-Dihydroxy-3-methylbutanoate + NADP+ <=> 3-Hydroxy-3-methyl-2-oxobutanoic acid + NADPH + H+ (R04440, EC 1.1.1.86). Catalysed by ketol-acid reductoisomerase: ilvC.
- Alternative to steps 2-3: (S)-2-Acetolactate => (R)-2,3-Dihydroxy-3-methylbutanoate. (R)-2,3-Dihydroxy-3-methylbutanoate + NADP+ <=> (S)-2-Acetolactate + NADPH + H+ (R04439, EC 1.1.1.86). Catalysed by ketol-acid reductoisomerase: ilvC.
4) (R)-2,3-Dihydroxy-3-methylbutanoate => 3-Methyl-2-oxobutanoic acid. (R)-2,3-Dihydroxy-3-methylbutanoate <=> 3-Methyl-2-oxobutanoic acid + H2O (R04441, EC 4.2.1.9). Catalysed by dihydroxy-acid dehydratase: ilvD (NV349_13185).
5) 3-Methyl-2-oxobutanoic acid <=> L-Valine. Reaction R01214.
6) New starting compound: 2-Oxobutanoate => (S)-2-Aceto-2-hydroxybutanoate. Pyruvate + 2-Oxobutanoate <=> (S)-2-Aceto-2-hydroxybutanoate + CO2 (R08648, EC 2.2.1.6). Catalysed by acetolactate synthase I/II/III large subunit: ilvB; acetolactate synthase I/III small subunit: ilvN.
7) (S)-2-Aceto-2-hydroxybutanoate <=> (R)-3-Hydroxy-3-methyl-2-oxopentanoate (R05069, EC 1.1.1.86). Catalysed by ketol-acid reductoisomerase: ilvC.
8) (R)-3-Hydroxy-3-methyl-2-oxopentanoate => (R)-2,3-Dihydroxy-3-methylpentanoate. (R)-2,3-Dihydroxy-3-methylpentanoate + NADP+ <=> (R)-3-Hydroxy-3-methyl-2-oxopentanoate + NADPH + H+ (R05068, EC 1.1.1.86). Catalysed by ketol-acid reductoisomerase: ilvC.
9) (R)-2,3-Dihydroxy-3-methylpentanoate => (S)-3-Methyl-2-oxopentanoic acid. (R)-2,3-Dihydroxy-3-methylpentanoate <=> (S)-3-Methyl-2-oxopentanoic acid + H2O (R05070, EC 4.2.1.9). Catalysed by dihydroxy-acid dehydratase: ilvD.
10) (S)-3-Methyl-2-oxopentanoic acid <=> L-Isoleucine. Reaction R02199.

Phenylalanine biosynthesis, chorismate => phenylpyruvate => phenylalanine (module M00024, partly present)
1) Chorismate <=> Prephenate (R01715, EC 5.4.99.5). Catalysed by chorismate mutase: aroH (NV349_07200).
2) Prephenate => Phenylpyruvate. Prephenate <=> Phenylpyruvate + H2O + CO2 (R01373, EC 4.2.1.51). Catalysed by prephenate dehydratase: pheA (NV349_15815).
3) Phenylpyruvate => L-Phenylalanine. L-Phenylalanine + 2-Oxoglutarate <=> Phenylpyruvate + L-Glutamate (R00694, EC 2.6.1.9). Catalysed by histidinol-phosphate aminotransferase: hisC.

Isoleucine biosynthesis, pyruvate => 2-oxobutanoate (module M00535, partly present)
1) Pyruvate => (R)-2-Methylmalate. Reaction R07399.
2) (R)-2-Methylmalate => 2-Methylmaleate. (R)-2-Methylmalate <=> 2-Methylmaleate + H2O (R03896, EC 4.2.1.35). Catalysed by 3-isopropylmalate/(R)-2-methylmalate dehydratase large subunit: leuC (NV349_13160); 3-isopropylmalate/(R)-2-methylmalate dehydratase small subunit: leuD (NV349_13155).
3) 2-Methylmaleate => D-erythro-3-Methylmalate. 2-Methylmaleate + H2O <=> D-erythro-3-Methylmalate (R03898, EC 4.2.1.35). Catalysed by 3-isopropylmalate/(R)-2-methylmalate dehydratase large subunit: leuC; 3-isopropylmalate/(R)-2-methylmalate dehydratase small subunit: leuD.
4) D-erythro-3-Methylmalate => 2-Oxobutanoate. 2-Oxobutanoate + CO2 + NADH + H+ <=> D-erythro-3-Methylmalate + NAD+ (R00994, EC 1.1.1.85). Catalysed by 3-isopropylmalate dehydrogenase: leuB (NV349_13165).

Serine biosynthesis, glycerate-3P => serine (module M00020, partly present)
1) 3-Phospho-D-glycerate <=> 3-Phosphonooxypyruvate. 3-Phospho-D-glycerate + NAD+ <=> 3-Phosphonooxypyruvate + NADH + H+ (R01513, EC 1.1.1.95). Catalysed by D-3-phosphoglycerate dehydrogenase / 2-oxoglutarate reductase: serA (NV349_19160).
2) 3-Phosphonooxypyruvate <=> O-Phospho-L-serine. O-Phospho-L-serine + 2-Oxoglutarate <=> 3-Phosphonooxypyruvate + L-Glutamate (R04173, EC 2.6.1.52). Catalysed by phosphoserine aminotransferase: serC (NV349_14520).
3) O-Phospho-L-serine => L-Serine. Reaction R00582.

Further reactions
- N-Succinyl-2-L-amino-6-oxoheptanedioate => N-Succinyl-LL-2,6-diaminoheptanedioate. N-Succinyl-LL-2,6-diaminoheptanedioate + 2-Oxoglutarate <=> N-Succinyl-2-L-amino-6-oxoheptanedioate + L-Glutamate (R04475, EC 2.6.1.17). Catalysed by acetylornithine/N-succinyldiaminopimelate aminotransferase: NV349_17130.
- L-Threonine => 2-Oxobutanoate. L-Threonine <=> 2-Oxobutanoate + Ammonia (R00996, EC 4.3.1.19). Catalysed by threonine dehydratase: ilvA (NV349_02495).
- L-Methionine => S-Adenosyl-L-methionine. Orthophosphate + Diphosphate + S-Adenosyl-L-methionine <=> ATP + L-Methionine + H2O (R00177, EC 2.5.1.6). Catalysed by S-adenosylmethionine synthetase: metK (NV349_17420).
- 1-(2-Carboxyphenylamino)-1-deoxy-D-ribulose 5-phosphate => Indoleglycerol phosphate. 1-(2-Carboxyphenylamino)-1-deoxy-D-ribulose 5-phosphate <=> Indoleglycerol phosphate + CO2 + H2O (R03508, EC 4.1.1.48). Catalysed by indole-3-glycerol phosphate synthase: trpC (NV349_15725).
- Indoleglycerol phosphate => L-Tryptophan. L-Serine + Indoleglycerol phosphate <=> L-Tryptophan + D-Glyceraldehyde 3-phosphate + H2O (R02722, EC 4.2.1.20). Catalysed by tryptophan synthase alpha chain: trpA (NV349_15710).
- L-Arginine => L-Ornithine + Urea. L-Arginine + H2O <=> L-Ornithine + Urea (R00551, EC 3.5.3.1). Catalysed by arginase: rocF (NV349_06740), rocF (NV349_22065).
- O-Phospho-L-homoserine => L-Threonine. O-Phospho-L-homoserine + H2O <=> L-Threonine + Orthophosphate (R01466, EC 4.2.3.1). Catalysed by threonine synthase: thrC (NV349_20985).
- D-Fructose 6-phosphate <=> D-Fructose 1,6-bisphosphate. ATP + D-Fructose 6-phosphate <=> ADP + D-Fructose 1,6-bisphosphate (R00756, EC 2.7.1.11). Catalysed by 6-phosphofructokinase 1: pfkA (NV349_16950).
- 3-(4-Hydroxyphenyl)pyruvate => L-Tyrosine. L-Tyrosine + 2-Oxoglutarate <=> 3-(4-Hydroxyphenyl)pyruvate + L-Glutamate (R00734, EC 2.6.1.9). Catalysed by histidinol-phosphate aminotransferase: hisC.
- L-Arogenate => L-Phenylalanine. L-Arogenate <=> L-Phenylalanine + H2O + CO2 (R00691, EC 4.2.1.51). Catalysed by prephenate dehydratase: pheA.
- Pyruvate => Oxaloacetate. ATP + Pyruvate + HCO3- <=> ADP + Orthophosphate + Oxaloacetate (R00344, EC 6.4.1.1). Catalysed by pyruvate carboxylase: pyc (NV349_04370).
- 3-Methyl-2-oxobutanoic acid => alpha-Isopropylmalate. alpha-Isopropylmalate + CoA <=> Acetyl-CoA + 3-Methyl-2-oxobutanoic acid + H2O (R01213, EC 2.3.3.13). Catalysed by 2-isopropylmalate synthase: NV349_21345.
- alpha-Isopropylmalate => (2R,3S)-3-Isopropylmalate. (2R,3S)-3-Isopropylmalate <=> alpha-Isopropylmalate (R10170, EC 4.2.1.33). Catalysed by 3-isopropylmalate/(R)-2-methylmalate dehydratase large subunit: leuC; 3-isopropylmalate/(R)-2-methylmalate dehydratase small subunit: leuD.
- (2R,3S)-3-Isopropylmalate => 4-Methyl-2-oxopentanoate. (2R,3S)-3-Isopropylmalate + NAD+ <=> 4-Methyl-2-oxopentanoate + CO2 + NADH + H+ (R10052, EC 1.1.1.85). Catalysed by 3-isopropylmalate dehydrogenase: leuB.
- L-Aspartate => L-Asparagine. ATP + L-Aspartate + L-Glutamine + H2O <=> AMP + Diphosphate + L-Asparagine + L-Glutamate (R00578, EC 6.3.5.4). Catalysed by asparagine synthase (glutamine-hydrolysing): asnB (NV349_00100), asnB (NV349_17295).
- L-Glutamate => L-Glutamine. ATP + L-Glutamate + Ammonia <=> ADP + Orthophosphate + L-Glutamine (R00253, EC 6.3.1.2). Catalysed by glutamine synthetase: glnA (NV349_05735), glnA (NV349_06105).
- L-Serine => Pyruvate. L-Serine <=> Pyruvate + Ammonia (R00220, EC 4.3.1.17, 4.3.1.19). Catalysed by L-serine dehydratase: sdaAB (NV349_04915), sdaAA (NV349_04920); threonine dehydratase: ilvA.
- (S)-1-Pyrroline-5-carboxylate => L-Proline. L-Proline + NAD+ <=> (S)-1-Pyrroline-5-carboxylate + NADH + H+ (R01248, EC 1.5.1.2). Catalysed by pyrroline-5-carboxylate reductase: proC.
- O-Phospho-L-serine => L-Cysteine. O-Phospho-L-serine + Hydrogen sulfide <=> L-Cysteine + Orthophosphate (R07274, EC 2.5.1.47). Catalysed by cysteine synthase: cysK.
- L-Histidinol => L-Histidine. L-Histidinol + 2 NAD+ + H2O <=> L-Histidine + 2 NADH + 2 H+ (R01158, EC 1.1.1.23). Catalysed by histidinol dehydrogenase: hisD.

Modules complete in this genome
- Lysine biosynthesis, DAP dehydrogenase pathway, aspartate => lysine (M00526)
- Cysteine biosynthesis, serine => cysteine (M00021)
- Shikimate pathway, phosphoenolpyruvate + erythrose-4P => chorismate (M00022)
- Tryptophan biosynthesis, chorismate => tryptophan (M00023)
- Histidine biosynthesis, PRPP => histidine (M00026)
- Ornithine biosynthesis, glutamate => ornithine (M00028)
- Citrate cycle, first carbon oxidation, oxaloacetate => 2-oxoglutarate (M00010)
- Glycolysis, core module involving three-carbon compounds (M00002)
- Pentose phosphate pathway, non-oxidative phase, fructose-6P => ribose-5P (M00007)
- Proline biosynthesis, glutamate => proline (M00015)
- Leucine biosynthesis, 2-oxoisovalerate => 2-oxoisocaproate (M00432)
- Arginine biosynthesis, ornithine => arginine (M00844)
